De Novo Triacylglycerol Biosynthesis TG(i-24:0/21:0/i-21:0) (SMP0042767, PW043671)

Organism: Homo sapiens
Category: Metabolic

Summary
A triglyceride (TG, triacylglycerol, TAG, or triacylglyceride) is an ester derived from glycerol and three fatty acids. Triglycerides are the main constituents of body fat in humans and other animals, as well as vegetable fat. They are also present in the blood to enable the bidirectional transference of adipose fat and blood glucose from the liver, and are a major component of human skin oils. (Wikipedia) De novo biosynthesis of triglycerides is also known as the phosphatidic acid pathway, and it is mainly associated with the liver and adipose tissue. All membrane-localized enzymes are coloured dark green in the image. First, dihydroxyacetone phosphate (or glycerone phosphate) from glycolysis is used by the cytosolic enzyme glycerol-3-phosphate dehydrogenase [NAD(+)] to synthesize sn-glycerol 3-phosphate. Second, the mitochondrial outer membrane enzyme glycerol-3-phosphate acyltransferase esterifies an acyl-group to the sn-1 position of sn-glycerol 3-phosphate to form 1-acyl-sn-glycerol 3-phosphate (lysophosphatidic acid or LPA). The next three steps are localized to the endoplasmic reticulum membrane. The enzyme 1-acyl-sn-glycerol-3-phosphate acyltransferase converts LPA into phosphatidic acid (1,2-diacyl-sn-glycerol 3-phosphate) by esterifying an acyl-group to the sn-2 position of the glycerol backbone. Next, magnesium-dependent phosphatidate phosphatase catalyzes the conversion of phosphatidic acid into diacylglycerol. Last, the enzyme diacylglycerol O-acyltransferase synthesizes triacylglycerol from diacylglycerol and a fatty acyl-CoA.

Reactions and transport
1. NADH + Dihydroxyacetone phosphate + Hydrogen Ion => NAD + Glycerol 3-phosphate; catalyst: Glycerol-3-phosphate dehydrogenase [NAD(+)], cytoplasmic (GPD1)
2. Isotetracosanoyl-CoA + Glycerol 3-phosphate => Coenzyme A + LPA(i-24:0/0:0); catalyst: Glycerol-3-phosphate acyltransferase 1, mitochondrial (GPAM)
3. Heneicosanoyl-CoA + LPA(i-24:0/0:0) => Coenzyme A + PA(i-24:0/21:0); catalyst: 1-acyl-sn-glycerol-3-phosphate acyltransferase alpha (AGPAT1)
4. Water + PA(i-24:0/21:0) => DG(i-24:0/21:0/0:0) + Phosphate; catalyst: Phosphatidate phosphatase LPIN1 (LPIN1)
5. Isoheneicosanoyl-CoA + DG(i-24:0/21:0/0:0) => Coenzyme A + TG(i-24:0/21:0/i-21:0); catalyst: Diacylglycerol O-acyltransferase 1 (DGAT1)

Linked pathways
Glycolysis via Dihydroxyacetone phosphate

Proteins
Glycerol-3-phosphate acyltransferase 1, mitochondrial (GPAM, Q9HCL2); Glycerol-3-phosphate dehydrogenase [NAD(+)], cytoplasmic (GPD1, P21695); 1-acyl-sn-glycerol-3-phosphate acyltransferase alpha (AGPAT1, Q99943); Diacylglycerol O-acyltransferase 1 (DGAT1, O75907); Phosphatidate phosphatase LPIN1 (LPIN1, Q14693)

Metabolites
Coenzyme A; DG(i-24:0/21:0/0:0); Dihydroxyacetone phosphate; Glycerol 3-phosphate; Heneicosanoyl-CoA; Hydrogen Ion; Isoheneicosanoyl-CoA; Isotetracosanoyl-CoA; LPA(i-24:0/0:0); NAD; NADH; PA(i-24:0/21:0); Phosphate; TG(i-24:0/21:0/i-21:0); Water

References
PMID 18238778, PMID 21873652, PMID 16214399, PMID 8944226, PMID 24549054, PMID 7772607, PMID 14702039, PMID 17974005